nonaprenyl diphosphate biosynthesis I in an organism or community that the file does not name
Subsystem of myb71 (jotech/gapseq), a genome-scale metabolic model of an organism or community that the file does not name. It holds 3 reactions and 1 gene.

1. rxn03890 (rxn03890_c0), EC 2.5.1.84
   Isopentenyldiphosphate + Farnesylfarnesylgeraniol -> PPi + H+ + all-trans-Heptaprenyl diphosphate + (-)-beta-Phellandrene  (cytosol)
   Genes: MYb71_1_453

2. (E)-octaprenyl-diphosphate:isopentenyl-diphosphate octaprenyltranstransferase (rxn05028_c0), EC 2.5.1.84
   Isopentenyldiphosphate + Farnesylfarnesylgeraniol -> PPi + H+ + Solanesyl diphosphate  (cytosol)
   Genes: MYb71_1_453
   KEGG R07267; MetaNetX MNXR110950

3. geranyl-diphosphate:isopentenyl-diphosphate transtransferase (adding 7 isopentenyl units) (rxn16110_c0), EC 2.5.1.84
   7 Isopentenyldiphosphate + Geranyldiphosphate -> 7 PPi + 7 H+ + Solanesyl diphosphate  (cytosol)
   Genes: MYb71_1_453